A KEGG organism pathway
Organism: Chlamydia psittaci NJ1 (Prokaryotes > Bacteria > Chlamydiota > Chlamydia)
Genes are placed on KEGG's reference pathway by orthology. The organism may not use every step.

[Genes]
B712_0971: aminotransferase class-V family protein [K04487; EC 2.8.1.7]
B712_0437: aminotransferase class-V family protein [K04487; EC 2.8.1.7]
trmU (B712_0384): tRNA (5-methylaminomethyl-2-thiouridylate)-methyltransferase [K00566; EC 2.8.1.13]

This pathway is Sulfur relay system - Chlamydia psittaci NJ1.
KEGG pathway cpsn04122
Class: Genetic Information Processing > Folding, sorting and degradation
